One subsystem of Gut microbiome atlas model msp_0023, a genome-scale metabolic model of Bacteroides caccae (metagenomic species pangenome msp_0023): 6 reactions.
The model file names no subsystems; reactions are grouped by the subsystem or pathway that their identifiers have in BiGG, VMH, KEGG or MetaCyc, so a group may be only a fragment of its pathway.

1. 1,2-Dichloroethane halidohydrolase, EC 3.8.1.5
   H2O + Dutch liquid ⇌ H+ + Cl- + 2-Chloroethanol  (cytosol)

2. trans-1,3-Dichloropropene chlorohydrolase, EC 3.8.1.5
   H2O + trans-1,3-Dichloropropene ⇌ H+ + Cl- + trans-3-Chloro-2-propene-1-ol  (cytosol)

3. cis-1,3-Dichloropropene chlorohydrolase, EC 3.8.1.5
   H2O + cis-1,3-Dichloropropene ⇌ H+ + Cl- + cis-3-Chloro-2-propene-1-ol  (cytosol)

4. cis-3-Chloro-2-propene-1-ol:NAD+ oxidoreductase, EC 1.1.1.1
   NAD + cis-3-Chloro-2-propene-1-ol ⇌ NADH + H+ + cis-3-Chloroallyl aldehyde  (cytosol)

5. trans-3-Chloro-2-propene-1-ol:NAD+ oxidoreductase, EC 1.1.1.1
   NAD + trans-3-Chloro-2-propene-1-ol ⇌ NADH + H+ + 3-Chloroallyl aldehyde  (cytosol)

6. rxn03597, EC 1.1.99.8
   Pyrroloquinoline-quinone + 2-Chloroethanol → PQQH2 + 2-Chloroethanal  (cytosol)

Subsystem: Chloroalkane and chloroalkene degradation